Ascorbate and aldarate metabolism in Streptococcus agalactiae FSL S3 277
Subsystem of AGORA2 Streptococcus agalactiae FSL S3 277, a genome-scale metabolic model of Streptococcus agalactiae FSL S3 277, version 2.01. It holds 4 reactions and 5 genes.

- L-ascorbate-6-phosphate + H2O => 3-keto-L-gulonate-6-phosphate + H+ in the cytosol. L-ascorbate 6-phosphate lactonase (EC 3.1.1.-), encoded by SAG0021_RS115900.
- D-Galactarate => 5-Dehydro-4-deoxy-D-glucarate + H2O in the cytosol. galactarate dehydratase (EC 4.2.1.42), encoded by SAG0021_RS112750 or WP_000134275.1 or SAG0021_RS116250.
- GDP-alpha-D-mannose(2-) <=> GDP-L-galactose in the cytosol. GDPmannose 3,5-epimerase, no gene assigned.
- L-gulono-1,4-lactone + H2O <=> L-gulonate + H+ in the cytosol. L-Gulono-1,4-lactone lactonohydrolase, encoded by WP_000240199.1.

Genes: SAG0021_RS115900, SAG0021_RS112750, WP_000134275.1, SAG0021_RS116250, WP_000240199.1